One subsystem of AGORA2 Escherichia coli O26 H11 str 11368, a genome-scale metabolic model of Escherichia coli O26 H11 str 11368, version 2.01: 13 reactions and 12 genes.

1. adenylsuccinate lyase, EC 4.3.2.2
   N6-(1,2-Dicarboxyethyl)-AMP <-> AMP + Fumarate  (cytosol)
   Genes: ECO26_RS08750
   Rhea 16856; KEGG R01083; MetaNetX MNXR95493

2. adenylosuccinate lyase, EC 4.3.2.2
   (S)-2-[5-Amino-1-(5-phospho-D-ribosyl)imidazole-4-carboxamido]succinate <-> 5-Amino-1-(5-Phospho-D-ribosyl)imidazole-4-carboxamide + Fumarate  (cytosol)
   Genes: ECO26_RS08750
   MetaNetX MNXR95494

3. Phosphoribosylaminoimidazolecarboxamide Formyltransferase, EC 2.1.2.3
   10-Formyltetrahydrofolate + 5-Amino-1-(5-Phospho-D-ribosyl)imidazole-4-carboxamide <-> 5-Formamido-1-(5-phospho-D-ribosyl)imidazole-4-carboxamide + 5,6,7,8-Tetrahydrofolate  (cytosol)
   Genes: 573235.3.5271_12.peg
   Rhea 22195; KEGG R04560; MetaNetX MNXR95639

4. IMP Cyclohydrolase, EC 2.1.2.3, 3.5.4.10
   Water + IMP <-> 5-Formamido-1-(5-phospho-D-ribosyl)imidazole-4-carboxamide  (cytosol)
   Genes: 573235.3.5271_12.peg
   Rhea 18448; KEGG R01127; MetaNetX MNXR100783

5. Glutamine Phosphoribosyldiphosphate Amidotransferase, EC 2.4.2.14
   L-glutamine + Water + 5-Phospho-alpha-D-ribose 1-diphosphate -> L-glutamate + Diphosphate + 5-Phospho-beta-D-ribosylamine  (cytosol)
   Genes: 573235.3.3370.peg
   Rhea 14908; KEGG R01072; MetaNetX MNXR100287

6. phosphoribosylglycinamide synthetase, EC 6.3.4.13
   ATP + Glycine + 5-Phospho-beta-D-ribosylamine -> ADP + N1-(5-Phospho-D-ribosyl)glycinamide + proton + hydrogenphosphate  (cytosol)
   Genes: 573235.3.5270.peg
   MetaNetX MNXR69784

7. phosphoribosylglycinamide formyltransferase, irreversible, EC 2.1.2.2
   10-Formyltetrahydrofolate + N1-(5-Phospho-D-ribosyl)glycinamide -> N2-Formyl-N1-(5-phospho-D-ribosyl)glycinamide + proton + 5,6,7,8-Tetrahydrofolate  (cytosol)
   Genes: 573235.3.2726_4.peg or 573235.3.3614_3.peg
   MetaNetX MNXR2551

8. Phosphoribosylformylglycinamidine Synthase, EC 6.3.5.3
   ATP + N2-Formyl-N1-(5-phospho-D-ribosyl)glycinamide + L-glutamine + Water -> ADP + 2-(Formamido)-N1-(5-phospho-D-ribosyl)acetamidine + L-glutamate + proton + hydrogenphosphate  (cytosol)
   Genes: 573235.3.3675_5_6.peg or 573235.3.3675_5_6.peg
   MetaNetX MNXR103165

9. phosphoribosylaminoimidazole synthase, EC 6.3.3.1
   ATP + 2-(Formamido)-N1-(5-phospho-D-ribosyl)acetamidine -> ADP + 5-amino-1-(5-phospho-D-ribosyl)imidazole + 2 proton + hydrogenphosphate  (cytosol)
   Genes: 573235.3.3613_8.peg
   MetaNetX MNXR103157

10. Phosphoribosylaminoimidazole carboxylase, EC 4.1.1.21
   5-amino-1-(5-phospho-D-ribosyl)imidazole + ATP + Bicarbonate -> 5-amino-1-(5-phospho-D-ribosyl)imidazole-4-carboxylate + ADP + proton + hydrogenphosphate  (cytosol)
   Genes: 573235.3.564_9.peg
   MetaNetX MNXR79878

11. phosphoribosylaminoimidazolesuccinocarboxamide synthase, EC 6.3.2.6
   5-amino-1-(5-phospho-D-ribosyl)imidazole-4-carboxylate + L-aspartate + ATP -> (S)-2-[5-Amino-1-(5-phospho-D-ribosyl)imidazole-4-carboxamido]succinate + ADP + proton + hydrogenphosphate  (cytosol)
   Genes: 573235.3.3588_10.peg
   MetaNetX MNXR103158

12. GAR transformylase-T, EC 2.1.2.-
   ATP + Formate + N1-(5-Phospho-D-ribosyl)glycinamide -> ADP + N2-Formyl-N1-(5-phospho-D-ribosyl)glycinamide + proton + hydrogenphosphate  (cytosol)
   Genes: ECO26_RS13980
   MetaNetX MNXR2552

13. Insosine Kinase, EC 2.7.1.73
   ATP + Inosine -> ADP + proton + IMP  (cytosol)
   Genes: ECO26_RS02630
   Rhea 21143; KEGG R01131; MetaNetX MNXR100845

Genes: ECO26_RS08750, 573235.3.5271_12.peg, 573235.3.564_9.peg, 573235.3.2726_4.peg, 573235.3.3614_3.peg, ECO26_RS13980, 573235.3.3370.peg, ECO26_RS02630, 573235.3.5270.peg, 573235.3.3613_8.peg, 573235.3.3588_10.peg, 573235.3.3675_5_6.peg

Subsystem: Purine synthesis